Pathway: Pentose and glucuronate interconversions - Escherichia coli O157:H7 Sakai (EHEC)
KEGG pathway ecs00040
Organism: Escherichia coli O157:H7 Sakai (EHEC) (Prokaryotes > Bacteria > Enterobacteria > Escherichia)
Derived from the reference map by orthology, which does not show that the pathway is active here.
Class: Metabolism > Carbohydrate metabolism

[Glucuronate degradation, glucuronate => pyruvate + glyceraldehyde-3P (module M00061, complete in this genome)]
Step 1: D-Glucuronate <=> D-Fructuronate (R01482, EC 5.3.1.12). Catalysed by glucuronate isomerase: uxaC (ECs_3974).
Step 2: D-Fructuronate <=> D-Mannonate. D-Mannonate + NAD+ <=> D-Fructuronate + NADH + H+ (R02454, EC 1.1.1.57). Catalysed by fructuronate reductase: yeiQ_1 (ECs_2151), yeiQ (ECs_5282).
Step 3: D-Mannonate <=> 2-Dehydro-3-deoxy-D-gluconate. D-Mannonate <=> 2-Dehydro-3-deoxy-D-gluconate + H2O (R05606, EC 4.2.1.8). Catalysed by mannonate dehydratase: uxuA (ECs_5281).
Step 4: 2-Dehydro-3-deoxy-D-gluconate <=> 2-Dehydro-3-deoxy-6-phospho-D-gluconate. ATP + 2-Dehydro-3-deoxy-D-gluconate <=> ADP + 2-Dehydro-3-deoxy-6-phospho-D-gluconate (R01541, EC 2.7.1.45). Catalysed by 2-dehydro-3-deoxygluconokinase: kdgK (ECs_4406).
Step 5: 2-Dehydro-3-deoxy-6-phospho-D-gluconate <=> Pyruvate + D-Glyceraldehyde 3-phosphate. 2-Dehydro-3-deoxy-6-phospho-D-gluconate <=> D-Glyceraldehyde 3-phosphate + Pyruvate (R05605, EC 4.1.2.14). Catalysed by 2-dehydro-3-deoxyphosphogluconate aldolase / (4S)-4-hydroxy-2-oxoglutarate aldolase: eda (ECs_2560).

[Galacturonate degradation, bacteria, galacturonate => pyruvate + glyceraldehyde-3P (module M00631, complete in this genome)]
Step 1: D-Galacturonate <=> D-Tagaturonate (R01983, EC 5.3.1.12). Catalysed by glucuronate isomerase: uxaC.
Step 2: D-Tagaturonate => D-Altronate. D-Altronate + NAD+ <=> D-Tagaturonate + NADH + H+ (R02555, EC 1.1.1.58). Catalysed by tagaturonate reductase: uxaB (ECs_2128).
Step 3: D-Altronate => 2-Dehydro-3-deoxy-D-gluconate. D-Altronate <=> 2-Dehydro-3-deoxy-D-gluconate + H2O (R01540, EC 4.2.1.7). Catalysed by altronate hydrolase: uxaA (ECs_3973).
Step 4: 2-Dehydro-3-deoxy-D-gluconate <=> 2-Dehydro-3-deoxy-6-phospho-D-gluconate. Reaction R01541 (kdgK), as in step 4 of module M00061.
Step 5: 2-Dehydro-3-deoxy-6-phospho-D-gluconate <=> Pyruvate + D-Glyceraldehyde 3-phosphate. Reaction R05605 (eda), as in step 5 of module M00061.

[Further reactions]
  UDP-glucose <=> UDP-glucuronate. UDP-glucose + H2O + 2 NAD+ <=> UDP-glucuronate + 2 NADH + 2 H+ (R00286, EC 1.1.1.22). Catalysed by UDPglucose 6-dehydrogenase: ugd (ECs_2829).
  Xylitol <=> D-Xylulose. Xylitol + NAD+ <=> D-Xylulose + NADH + H+ (R01896, EC 1.1.1.14). Catalysed by L-iditol 2-dehydrogenase: ydjJ (ECs_2483).
  D-Xylulose <=> D-Xylulose 5-phosphate. ATP + D-Xylulose <=> ADP + D-Xylulose 5-phosphate (R01639, EC 2.7.1.17). Catalysed by xylulokinase: xylB (ECs_4447).
  Pectin => Pectate. Pectin + n H2O <=> n Methanol + Pectate (R02362, EC 3.1.1.11). Catalysed by pectinesterase: ybhC (ECs_0800).
  D-Glucose 1-phosphate => UDP-glucose. UTP + D-Glucose 1-phosphate <=> Diphosphate + UDP-glucose (R00289, EC 2.7.7.9). Catalysed by UTP--glucose-1-phosphate uridylyltransferase: galU (ECs_1738), wcaN (ECs_2846).
  3-Dehydro-L-gulonate 6-phosphate => L-Xylulose 5-phosphate. 3-Dehydro-L-gulonate 6-phosphate + H+ <=> L-Xylulose 5-phosphate + CO2 (R07125, EC 4.1.1.85). Catalysed by 3-dehydro-L-gulonate-6-phosphate decarboxylase: ulaD (ECs_5172).
  L-Xylulose <=> L-Xylulose 1-phosphate. ATP + L-Xylulose <=> ADP + L-Xylulose 1-phosphate (R01902, EC 2.7.1.5). Catalysed by rhamnulokinase: rhaB (ECs_4831).
  L-Xylulose 1-phosphate <=> Glycerone phosphate + Glycolaldehyde (R01785, EC 4.1.2.19). Catalysed by rhamnulose-1-phosphate aldolase: rhaD (ECs_4829).
  D-Xylose <=> D-Xylulose (R01432, EC 5.3.1.5). Catalysed by xylose isomerase: xylA (ECs_4448).
  D-Xylulose <=> D-Lyxose (R01898, EC 5.3.1.15). Catalysed by D-lyxose ketol-isomerase: ECs_5070.
  5-Dehydro-4-deoxy-D-glucuronate <=> (4S)-4,6-Dihydroxy-2,5-dioxohexanoate (R04383, EC 5.3.1.17). Catalysed by 4-deoxy-L-threo-5-hexosulose-uronate ketol-isomerase: kduI (ECs_3700).
  2-Dehydro-3-deoxy-D-gluconate <=> (4S)-4,6-Dihydroxy-2,5-dioxohexanoate. 2-Dehydro-3-deoxy-D-gluconate + NAD+ <=> (4S)-4,6-Dihydroxy-2,5-dioxohexanoate + NADH + H+ (R01542, EC 1.1.1.127). Catalysed by 2-dehydro-3-deoxy-D-gluconate 5-dehydrogenase: kduD (ECs_3699).
  D-Ribulose 5-phosphate <=> D-Xylulose 5-phosphate (R01529, EC 5.1.3.1). Catalysed by ribulose-phosphate 3-epimerase: rpe (ECs_4228).
  D-Arabinose <=> D-Ribulose (R01577, EC 5.3.1.3). Catalysed by L-fucose/D-arabinose isomerase: fucI (ECs_3662).
  D-Ribulose <=> D-Ribulose 5-phosphate. ATP + D-Ribulose <=> ADP + D-Ribulose 5-phosphate (R01526, EC 2.7.1.16). Catalysed by L-ribulokinase: araB (ECs_0067).
  D-Ribulose => D-Ribulose 1-phosphate. ATP + D-Ribulose <=> ADP + D-Ribulose 1-phosphate (R12695, EC 2.7.1.51). Catalysed by L-fuculokinase: fucK_1 (ECs_3663).
  D-Ribulose 1-phosphate <=> Glycerone phosphate + Glycolaldehyde (R12696, EC 4.1.2.17). Catalysed by L-fuculose-phosphate aldolase: fucA (ECs_3660).
  L-Arabinose <=> L-Ribulose (R01761, EC 5.3.1.4). Catalysed by L-arabinose isomerase: araA (ECs_0066).
  L-Ribulose <=> L-Ribulose 5-phosphate. ATP + L-Ribulose <=> ADP + L-Ribulose 5-phosphate (R02439, EC 2.7.1.16). Catalysed by L-ribulokinase: araB.
  L-Ribulose 5-phosphate <=> L-Xylulose 5-phosphate (R03244, EC 5.1.3.22). Catalysed by L-ribulose-5-phosphate 3-epimerase: ulaE (ECs_5173).
  L-Ribulose 5-phosphate <=> D-Xylulose 5-phosphate (R05850, EC 5.1.3.4). Catalysed by L-ribulose-5-phosphate 4-epimerase: araD (ECs_0065), ulaF (ECs_5174).

[Compounds on the reference map, across all species]
Pyruvate; 2-Oxoglutarate; UDP-glucose; D-Glucose 1-phosphate; Glycerone phosphate; Glycerol; UDP-glucuronate; D-Xylose; D-Glucuronate; D-Ribulose 5-phosphate; 2-Dehydro-3-deoxy-D-gluconate; D-Arabinose; D-Xylulose 5-phosphate; L-Arabinose; Glycolaldehyde; D-Ribulose; D-Xylulose; L-Xylulose; D-Galacturonate; Xylitol; 2,5-Dioxopentanoate; Pectate; Ribitol; D-Lyxose; D-Xylonate; L-Ribulose; D-Mannonate; L-Arabitol; D-Tagaturonate; 3-Dehydro-L-gulonate; Pectin; CDP-ribitol; L-Gulonate; D-Altronate; D-Fructuronate; D-Ribitol 5-phosphate; L-Ribulose 5-phosphate; L-Lyxose; D-Arabitol; D-Xylonolactone; Digalacturonate; L-Glyceraldehyde; D-Xylono-1,4-lactone; beta-D-Glucuronoside; L-Xylulose 5-phosphate; 2-Dehydro-3-deoxy-D-xylonate; 5-Dehydro-4-deoxy-D-glucuronate; (4S)-4,6-Dihydroxy-2,5-dioxohexanoate; (4R,5S)-4,5,6-Trihydroxy-2,3-dioxohexanoate; D-Glucuronate 1-phosphate; L-Xylonate; L-Lyxonate; 4-(4-Deoxy-alpha-D-gluc-4-enuronosyl)-D-galacturonate; L-Xylulose 1-phosphate; 3-Dehydro-L-gulonate 6-phosphate; L-Galactonate; 2-Dehydro-3-deoxy-L-galactonate; D-Ribulose 1-phosphate; 4-Deoxy-L-threo-hex-4-enopyranuronate

[Modules complete in this genome]
  Glucuronate degradation, glucuronate => pyruvate + glyceraldehyde-3P (M00061)
  Galacturonate degradation, bacteria, galacturonate => pyruvate + glyceraldehyde-3P (M00631)

[Related pathways]
  Glycolysis / Gluconeogenesis; Citrate cycle (TCA cycle); Pentose phosphate pathway; Galactose metabolism; Ascorbate and aldarate metabolism; Starch and sucrose metabolism; Amino sugar and nucleotide sugar metabolism; Glycerolipid metabolism; Inositol phosphate metabolism; Riboflavin metabolism
